# Mycolic acid biosynthesis - Bifidobacterium longum NCC2705
KEGG pathway blo00074
Organism: Bifidobacterium longum NCC2705 (Prokaryotes > Bacteria > Actinomycetota > Bifidobacterium)
Projected from a reference pathway through KEGG orthologs, so not all of it need apply to this organism.
Class: Metabolism > Lipid metabolism

Mycolic acids are alpha-alkyl, beta-hydroxy long-chain fatty acids, which are essential components of the cell walls of mycobacteria and related bacteria such as Nocardia and Rhodococcus. The structures of mycolic acids are composed of a meromycolic chain and an alpha-branch. Functional groups and carbon chain lengths vary depending on the genus, species and strain levels of bacteria. Corynebacteria also synthesize mycolic acids, called corynomycolic acids, which are shorter and less modified than mycobacterial mycolic acids. In mycobacteria, the biosynthetic pathway starts with de novo synthesis and elongation of fatty acids by FAS I and FAS II, respectively. FAS II products undergo further elongation, desaturation and modification to produce meromycolic acids, while carboxylation of very-long-chain acyl-CoA further elongated by FAS I yields carboxyacyl-CoA (alpha-branch). Mycolic beta-ketoester formed by condensation of the activated meromycolic chain and the carboxylated acyl chain, upon reduction, leads to the mature mycolate, TMM (trehalose monomycolate). Mycolyltransferase (Ag85) then catalyzes the transfer of a mycolate from TMM to the cell wall arabinogalactan and to other TMMs to form mAGP and TDM (trehalose dimycolate), respectively.

## Reactions
- Acetyl-CoA => Malonyl-CoA. ATP + Acetyl-CoA + HCO3- <=> ADP + Orthophosphate + Malonyl-CoA (R00742, EC 6.4.1.2). Catalysed by acetyl-CoA/propionyl-CoA/long-chain acyl-CoA carboxylase, biotin carboxylase, biotin carboxyl carrier protein: jadJ (BL1535).
- Malonyl-CoA + Acyl-carrier protein => Malonyl-[acyl-carrier protein]. Malonyl-CoA + Acyl-carrier protein <=> CoA + Malonyl-[acyl-carrier protein] (R01626, EC 2.3.1.-). Catalysed by fatty acid synthase, bacteria type: fas (BL1537).
- Very-long-chain acyl-CoA => Very-long-chain alpha-carboxyacyl-CoA. ATP + Very-long-chain acyl-CoA + HCO3- <=> ADP + Orthophosphate + Very-long-chain alpha-carboxyacyl-CoA (R13256, EC 6.4.1.-). Catalysed by acetyl-CoA/propionyl-CoA/long-chain acyl-CoA carboxylase, biotin carboxylase, biotin carboxyl carrier protein: jadJ.
